GCA_040096145.1 (dienerlab/2026_strain_course): glycine betaine biosynthesis II (Gram-positive bacteria)
Organism: an organism or community that the file does not name
3 reactions and 11 genes.

reaction | equation | compartment | EC | gene rule | PMID
rxn10770_c0: choline dehydrogenase | Choline + NAD -> H+ + Betaine aldehyde + NADH | cytosol | 1.1.1.1 | JBBMFH010000042_1_11 | -
rxn01867_c0: p-cumic alcohol:NAD+ oxidoreductase | H2O + Betaine aldehyde + NAD -> 2 H+ + NADH + BET | cytosol | 1.2.1.8 | JBBMFH010000007_1_132 or JBBMFH010000012_1_32 or JBBMFH010000012_1_91 or JBBMFH010000016_1_84 or JBBMFH010000017_1_39 or JBBMFH010000024_1_24 or JBBMFH010000029_1_24 or JBBMFH010000029_1_8 or JBBMFH010000035_1_39 or JBBMFH010000042_1_10 or JBBMFH010000042_1_11 | -
rxn01868_c0: p-Cumic alcohol:NADP+ oxidoreductase | H2O + Betaine aldehyde + NADP <-> 2 H+ + NADPH + BET | cytosol | 1.2.1.8 | JBBMFH010000007_1_132 or JBBMFH010000012_1_32 or JBBMFH010000012_1_91 or JBBMFH010000016_1_84 or JBBMFH010000017_1_39 or JBBMFH010000024_1_24 or JBBMFH010000029_1_24 or JBBMFH010000029_1_8 or JBBMFH010000035_1_39 or JBBMFH010000042_1_10 or JBBMFH010000042_1_11 | -